A KEGG organism pathway
Organism: Hymenobacter sp. APR13 (Prokaryotes > Bacteria > Bacteroidota > Hymenobacter)
Genes are placed on KEGG's reference pathway by orthology. The organism may not use every step.

[Interactions and regulation (reference wiring, genes placed by orthology)]
Orthophosphate is linked to N008_11845 [phoR] (relation type not given).
N008_11845 [phoR] activates N008_11850 [phoB1] by phosphorylation.
Copper is linked to N008_17380 [cusS] (relation type not given).
Potassium cation activates N008_07940 [kdpD].
The complex of N008_19715 [cheA] + N008_19730 [cheW] activates N008_19725 [cheY] and N008_16035 [cheB]/N008_19720 [cheB]/N008_16040 [cheBR] by phosphorylation.

[Genes]
N008_11845: hypothetical protein [K07636; EC 2.7.13.3]
N008_11850: hypothetical protein [K07658]
N008_11655: hypothetical protein [K04771; EC 3.4.21.107]
N008_17380: hypothetical protein [K07644; EC 2.7.13.3]
N008_07940: hypothetical protein [K07646; EC 2.7.13.3]
N008_07915: hypothetical protein [K01546]
N008_07920: potassium-transporting ATPase subunit
N008_07925: hypothetical protein [K01548]
N008_13425: hypothetical protein [K02259; EC 1.17.99.9]
N008_13055: hypothetical protein [K02313]
N008_13960: hypothetical protein [K08641; EC 3.4.13.22]
N008_14515: hypothetical protein [K08082; EC 2.7.13.3]
N008_16880: hypothetical protein [K01915; EC 6.3.1.2]
N008_19820: acetyl-CoA acetyltransferase [K00626; EC 2.3.1.9]
N008_01015: hypothetical protein [K11103]
N008_07330: hypothetical protein [K03092]
N008_07945: hypothetical protein [K11383; EC 2.7.13.3]
N008_16040: hypothetical protein [K13924; EC 2.1.1.80, 3.1.1.61]
N008_19730: hypothetical protein [K03408]
N008_19715: hypothetical protein [K03407; EC 2.7.13.3]
N008_19725: chemotaxis protein CheY [K03413]
N008_16035: hypothetical protein [K03412; EC 3.1.1.61, 3.5.1.44]
N008_19720: hypothetical protein [K03412; EC 3.1.1.61, 3.5.1.44]
N008_16700: hypothetical protein [K11354; EC 2.7.13.3]
N008_15735: hisitidine kinase [K11443]
N008_14630: hypothetical protein [K08738]
N008_20405: bifunctional cbb3-type cytochrome

This pathway is Two-component system - Hymenobacter sp. APR13.
KEGG pathway hym02020
Class: Environmental Information Processing > Signal transduction
